TYR-DEG-4HPAC in an organism or community that the file does not name
Subsystem of L_lactis_3A (DriesClose/Validation-PaRMMoSaHN), a genome-scale metabolic model of an organism or community that the file does not name. It holds 18 reactions and 1 gene.

1. Tryptamine:oxygen oxidoreductase(deaminating)(flavin-containing) (rxn01564_c0), EC 1.4.3.4, 1.4.3.9
   H2O + O2 + Tryptamine -> NH3 + H2O2 + Indoleacetaldehyde  (cytosol)
   Genes: EABAIN_01290

2. Tyramine:oxygen oxidoreductase(deaminating)(flavin-containing) (rxn01715_c0), EC 1.4.3.4, 1.4.3.9
   H2O + O2 + Tyramine -> NH3 + H2O2 + 4-Hydroxyphenylacetaldehyde  (cytosol)
   Genes: EABAIN_01290

3. Aminoacetone:oxygen oxidoreductase(deaminating)(flavin-containing) (rxn01833_c0), EC 1.4.3.4, 1.4.3.9
   H2O + O2 + Aminoacetone -> NH3 + H2O2 + 2-Oxopropanal  (cytosol)
   Genes: EABAIN_01290

4. 4-[(1R)-2-Amino-1-hydroxyethyl]-1,2-benzenediol:oxygen oxidoreductase(deaminating)(flavin-containing) (rxn01836_c0), EC 1.4.3.4, 1.4.3.9
   H2O + O2 + Arterenol -> NH3 + H2O2 + 3,4-Dihydroxymandelaldehyde  (cytosol)
   Genes: EABAIN_01290

5. Phenethylamine:oxygen oxidoreductase (deaminating) (rxn01903_c0), EC 1.4.3.4, 1.4.3.9
   H2O + O2 + Phenethylamine -> NH3 + H2O2 + alpha-Tolualdehyde  (cytosol)
   Genes: EABAIN_01290

6. 5-Hydroxytryptamine:oxygen oxidoreductase(deaminating)(flavin-containing) (rxn02081_c0), EC 1.4.3.4, 1.4.3.9
   H2O + O2 + Serotonin -> NH3 + H2O2 + 5-Hydroxyindoleacetaldehyde  (cytosol)
   Genes: EABAIN_01290

7. 4-[(1R)-1-Hydroxy-2-(methylamino)ethyl]-1,2-benzenediol:oxygen oxidoreductase(deaminating)(flavin-containing) (rxn02087_c0), EC 1.4.3.4, 1.4.3.9
   H2O + O2 + L-Adrenaline -> H2O2 + Methanamine + 3,4-Dihydroxymandelaldehyde  (cytosol)
   Genes: EABAIN_01290

8. N-Acetylputrescine:oxygen oxidoreductase(deaminating)(flavin-containing) (rxn02826_c0), EC 1.4.3.4, 1.4.3.9
   H2O + O2 + N-Acetylputrescine -> NH3 + H2O2 + N4-Acetylaminobutanal  (cytosol)
   Genes: EABAIN_01290

9. 4-(2-Aminoethyl)-1,2-benzenediol:oxygen oxidoreductase(deaminating)(flavin-containing) (rxn02993_c0), EC 1.4.3.4, 1.4.3.9
   H2O + O2 + Dopamine -> NH3 + H2O2 + Protocatechuatealdehyde  (cytosol)
   Genes: EABAIN_01290

10. N-Methylhistamine:oxygen oxidoreductase (deaminating) (copper-containing) (rxn03195_c0), EC 1.4.3.4, 1.4.3.9
   H2O + O2 + 3-Methylhistamine -> NH3 + H2O2 + Methylimidazoleacetaldehyde  (cytosol)
   Genes: EABAIN_01290

11. 3-Methoxytyramine:oxygen oxidoreductase (deaminating) (copper-containing) (rxn03342_c0), EC 1.4.3.4, 1.4.3.9
   H2O + O2 + 3-Methoxytyramine -> NH3 + H2O2 + 3-Methoxy-4-hydroxyphenylacetaldehyde  (cytosol)
   Genes: EABAIN_01290

12. L-Normetanephrine:oxygen oxidoreductase (deaminating) (copper-containing) (rxn03345_c0), EC 1.4.3.4, 1.4.3.9
   H2O + O2 + L-Normetanephrine -> NH3 + H2O2 + 3-Methoxy-4-hydroxyphenylglycolaldehyde  (cytosol)
   Genes: EABAIN_01290

13. L-Metanephrine:oxygen oxidoreductase (deaminating) (flavin-containing) (rxn03346_c0), EC 1.4.3.4, 1.4.3.9
   H2O + O2 + L-Metanephrine -> H2O2 + Methanamine + 3-Methoxy-4-hydroxyphenylglycolaldehyde  (cytosol)
   Genes: EABAIN_01290

14. 3-Hydroxykynurenamine:oxygen oxidoreductase(deaminating)(flavin-containing) (rxn03358_c0), EC 1.4.3.4, 1.4.3.9
   O2 + 3-Hydroxykynurenamine -> NH3 + H2O2 + Quinoline-4,8-diol  (cytosol)
   Genes: EABAIN_01290

15. 5-Hydroxykynurenamine:oxygen oxidoreductase(deaminating)(flavin-containing) (rxn03359_c0), EC 1.4.3.4, 1.4.3.9
   O2 + 5-Hydroxykynurenamine -> NH3 + H2O2 + Quinoline-4,6-diol  (cytosol)
   Genes: EABAIN_01290

16. didemethylcitalopram:oxygen oxidoreductase(deaminating)(flavin-containing) (rxn11875_c0), EC 1.4.3.4, 1.4.3.9
   H2O + O2 + Didemethylcitalopram -> NH3 + H2O2 + Citalopram aldehyde  (cytosol)
   Genes: EABAIN_01290

17. Citalopram:oxygen oxidoreductase(deaminating)(flavin-containing) (rxn12038_c0), EC 1.4.3.4, 1.4.3.9
   H2O + O2 + Citalopram -> H2O2 + Citalopram aldehyde + (CH3)2NH  (cytosol)
   Genes: EABAIN_01290

18. Demethylcitalopram:oxygen oxidoreductase(deaminating)(flavin-containing) (rxn12039_c0), EC 1.4.3.4, 1.4.3.9
   H2O + O2 + Demethylcitalopram -> H2O2 + Methanamine + Citalopram aldehyde  (cytosol)
   Genes: EABAIN_01290